A KEGG organism pathway
Organism: Neisseria meningitidis alpha710 (serogroup B) (Prokaryotes > Bacteria > Betaproteobacteria > Neisseria)
Projected from a reference pathway through KEGG orthologs, so not all of it need apply to this organism.

## Reaction sequence 1
1) beta-D-Glucose 6-phosphate => D-Glucono-1,5-lactone 6-phosphate. beta-D-Glucose 6-phosphate + NADP+ <=> D-Glucono-1,5-lactone 6-phosphate + NADPH + H+ (R02736, EC 1.1.1.363, 1.1.1.49). Catalysed by glucose-6-phosphate 1-dehydrogenase: NMBB_1544. Alternatively: beta-D-Glucose 6-phosphate + NAD+ <=> D-Glucono-1,5-lactone 6-phosphate + NADH + H+ (R10907, EC 1.1.1.363). Catalysed by glucose-6-phosphate 1-dehydrogenase: NMBB_1544.
2) D-Glucono-1,5-lactone 6-phosphate => 6-Phospho-D-gluconate. D-Glucono-1,5-lactone 6-phosphate + H2O <=> 6-Phospho-D-gluconate (R02035, EC 3.1.1.31). Catalysed by 6-phosphogluconolactonase: NMBB_1543.
3) 6-Phospho-D-gluconate => D-Ribulose 5-phosphate. 6-Phospho-D-gluconate + NADP+ <=> D-Ribulose 5-phosphate + CO2 + NADPH + H+ (R01528, EC 1.1.1.44). Catalysed by 6-phosphogluconate dehydrogenase: NMBB_0018. Alternatively: 6-Phospho-D-gluconate + NAD+ <=> D-Ribulose 5-phosphate + CO2 + NADH + H+ (R10221, EC 1.1.1.343). Catalysed by 6-phosphogluconate dehydrogenase: NMBB_0018.
4) D-Ribulose 5-phosphate <=> D-Xylulose 5-phosphate (R01529, EC 5.1.3.1). Catalysed by ribulose-phosphate 3-epimerase: NMBB_1331.
5) From the product of step 3: D-Ribulose 5-phosphate <=> D-Ribose 5-phosphate. D-Ribose 5-phosphate <=> D-Ribulose 5-phosphate (R01056, EC 5.3.1.6). Catalysed by ribose 5-phosphate isomerase A: NMBB_1737.
6) D-Ribose 5-phosphate + D-Xylulose 5-phosphate <=> Sedoheptulose 7-phosphate + D-Glyceraldehyde 3-phosphate. Sedoheptulose 7-phosphate + D-Glyceraldehyde 3-phosphate <=> D-Ribose 5-phosphate + D-Xylulose 5-phosphate (R01641, EC 2.2.1.1). Catalysed by transketolase: NMBB_1097.
7) Sedoheptulose 7-phosphate + D-Glyceraldehyde 3-phosphate <=> D-Erythrose 4-phosphate + D-Fructose 6-phosphate (R08575, EC 2.2.1.2). Catalysed by transaldolase: NMBB_0392.
8) D-Erythrose 4-phosphate + D-Xylulose 5-phosphate <=> D-Fructose 6-phosphate + D-Glyceraldehyde 3-phosphate. D-Fructose 6-phosphate + D-Glyceraldehyde 3-phosphate <=> D-Erythrose 4-phosphate + D-Xylulose 5-phosphate (R01067, EC 2.2.1.1). Catalysed by transketolase: NMBB_1097.
9) D-Fructose 6-phosphate <=> alpha-D-Glucose 6-phosphate. alpha-D-Glucose 6-phosphate <=> D-Fructose 6-phosphate (R13199, EC 5.3.1.9). Catalysed by glucose-6-phosphate isomerase: NMBB_0372, NMBB_1539.
10) alpha-D-Glucose 6-phosphate <=> beta-D-Glucose 6-phosphate (R02739, EC 5.3.1.9). Catalysed by glucose-6-phosphate isomerase: NMBB_0372, NMBB_1539.

## Reaction sequence 2
1) Acetyl-CoA + Oxaloacetate <=> Citrate. Citrate + CoA <=> Acetyl-CoA + H2O + Oxaloacetate (R00351, EC 2.3.3.1, 2.3.3.5). Catalysed by citrate synthase: gltA (NMBB_1676); 2-methylcitrate synthase: prpC (NMBB_0473).
2) Citrate => Isocitrate. Citrate <=> cis-Aconitate + H2O (R01325, EC 4.2.1.3). Catalysed by aconitate hydratase 2 / 2-methylisocitrate dehydratase: NMBB_1801. Then: Isocitrate <=> cis-Aconitate + H2O (R01900, EC 4.2.1.3). Catalysed by aconitate hydratase 2 / 2-methylisocitrate dehydratase: NMBB_1801. Alternatively: Citrate <=> Isocitrate (R01324, EC 4.2.1.3). Catalysed by aconitate hydratase 2 / 2-methylisocitrate dehydratase: NMBB_1801.
3) Isocitrate => 2-Oxoglutarate. Isocitrate + NADP+ <=> Oxalosuccinate + NADPH + H+ (R01899, EC 1.1.1.42). Catalysed by isocitrate dehydrogenase: NMBB_1032. Then: Oxalosuccinate <=> 2-Oxoglutarate + CO2 (R00268, EC 1.1.1.42). Catalysed by isocitrate dehydrogenase: NMBB_1032. Alternatively: Isocitrate + NADP+ <=> 2-Oxoglutarate + CO2 + NADPH + H+ (R00267, EC 1.1.1.42). Catalysed by isocitrate dehydrogenase: NMBB_1032.
4) 2-Oxoglutarate + Enzyme N6-(lipoyl)lysine => [Dihydrolipoyllysine-residue succinyltransferase] S-succinyldihydrolipoyllysine. 2-Oxoglutarate + Thiamin diphosphate <=> 3-Carboxy-1-hydroxypropyl-ThPP + CO2 (R00621, EC 1.2.4.2). Catalysed by 2-oxoglutarate dehydrogenase E1 component: sucA (NMBB_1675). Then: 3-Carboxy-1-hydroxypropyl-ThPP + Enzyme N6-(lipoyl)lysine <=> [Dihydrolipoyllysine-residue succinyltransferase] S-succinyldihydrolipoyllysine + Thiamin diphosphate (R03316, EC 1.2.4.2). Catalysed by 2-oxoglutarate dehydrogenase E1 component: sucA. Alternatively: 2-Oxoglutarate + Enzyme N6-(lipoyl)lysine <=> [Dihydrolipoyllysine-residue succinyltransferase] S-succinyldihydrolipoyllysine + CO2 (R01700, EC 1.2.4.2). Catalysed by 2-oxoglutarate dehydrogenase E1 component: sucA.
5) [Dihydrolipoyllysine-residue succinyltransferase] S-succinyldihydrolipoyllysine => Succinyl-CoA + Enzyme N6-(dihydrolipoyl)lysine. Succinyl-CoA + Enzyme N6-(dihydrolipoyl)lysine <=> CoA + [Dihydrolipoyllysine-residue succinyltransferase] S-succinyldihydrolipoyllysine (R02570, EC 2.3.1.61). Catalysed by 2-oxoglutarate dehydrogenase E2 component (dihydrolipoamide succinyltransferase): NMBB_1674.
6) Enzyme N6-(dihydrolipoyl)lysine => Enzyme N6-(lipoyl)lysine. Enzyme N6-(dihydrolipoyl)lysine + NAD+ <=> Enzyme N6-(lipoyl)lysine + NADH + H+ (R07618, EC 1.8.1.4). Catalysed by dihydrolipoyl dehydrogenase: NMBB_1485, NMBB_1673, NMBB_1683.
7) Succinyl-CoA <=> Succinate. ATP + Succinate + CoA <=> ADP + Orthophosphate + Succinyl-CoA (R00405, EC 6.2.1.5). Catalysed by succinyl-CoA synthetase alpha subunit: NMBB_1670; succinyl-CoA synthetase beta subunit: NMBB_1671.
8) Succinate <=> Fumarate. Quinone + Succinate <=> Hydroquinone + Fumarate (R02164, EC 1.3.5.1). Catalysed by succinate dehydrogenase flavoprotein subunit: NMBB_1679; succinate dehydrogenase iron-sulfur subunit: NMBB_1678; succinate dehydrogenase cytochrome b subunit: NMBB_1681; succinate dehydrogenase membrane anchor subunit: NMBB_1680.
9) Fumarate <=> (S)-Malate. (S)-Malate <=> Fumarate + H2O (R01082, EC 4.2.1.2). Catalysed by fumarate hydratase, class I: NMBB_1844; fumarate hydratase, class II: NMBB_1096.
10) (S)-Malate => Oxaloacetate. (S)-Malate + Quinone <=> Oxaloacetate + Hydroquinone (R00361, EC 1.1.5.4). Catalysed by malate dehydrogenase (quinone): NMBB_2410.

## Reaction sequence 3
1) Glycerone phosphate <=> D-Glyceraldehyde 3-phosphate. D-Glyceraldehyde 3-phosphate <=> Glycerone phosphate (R01015, EC 5.3.1.1). Catalysed by triosephosphate isomerase (TIM): NMBB_2152.
2) D-Glyceraldehyde 3-phosphate <=> 3-Phospho-D-glyceroyl phosphate. D-Glyceraldehyde 3-phosphate + Orthophosphate + NAD+ <=> 3-Phospho-D-glyceroyl phosphate + NADH + H+ (R01061, EC 1.2.1.12). Catalysed by glyceraldehyde 3-phosphate dehydrogenase (phosphorylating): NMBB_0219, gapA-2 (NMBB_2459).
3) 3-Phospho-D-glyceroyl phosphate <=> 3-Phospho-D-glycerate. ATP + 3-Phospho-D-glycerate <=> ADP + 3-Phospho-D-glyceroyl phosphate (R01512, EC 2.7.2.3). Catalysed by phosphoglycerate kinase: NMBB_0011.
4) 3-Phospho-D-glycerate <=> 2-Phospho-D-glycerate. 2-Phospho-D-glycerate <=> 3-Phospho-D-glycerate (R01518, EC 5.4.2.11). Catalysed by 2,3-bisphosphoglycerate-dependent phosphoglycerate mutase: NMBB_1832.
5) 2-Phospho-D-glycerate <=> Phosphoenolpyruvate. 2-Phospho-D-glycerate <=> Phosphoenolpyruvate + H2O (R00658, EC 4.2.1.11). Catalysed by enolase 1/2/3: NMBB_1413.
6) Phosphoenolpyruvate => Pyruvate. ATP + Pyruvate <=> ADP + Phosphoenolpyruvate (R00200, EC 2.7.1.40). Catalysed by pyruvate kinase: NMBB_0098.

## Reaction sequence 4
1) Oxaloacetate + Propanoyl-CoA <=> 2-Methylcitrate. 2-Methylcitrate + CoA <=> Propanoyl-CoA + Oxaloacetate + H2O (R00931, EC 2.3.3.5). Catalysed by 2-methylcitrate synthase: prpC.
2) 2-Methylcitrate => 2-Methyl-trans-aconitate. 2-Methylcitrate <=> 2-Methyl-trans-aconitate + H2O (R11263, EC 4.2.1.117). Catalysed by 2-methylcitrate dehydratase (2-methyl-trans-aconitate forming): NMBB_0476.
3) 2-Methyl-trans-aconitate <=> (Z)-But-2-ene-1,2,3-tricarboxylate (R11264, EC 5.3.3.-). Catalysed by 2-methylaconitate isomerase: NMBB_0477.
4) (Z)-But-2-ene-1,2,3-tricarboxylate <=> (2S,3R)-3-Hydroxybutane-1,2,3-tricarboxylate. (2S,3R)-3-Hydroxybutane-1,2,3-tricarboxylate <=> (Z)-But-2-ene-1,2,3-tricarboxylate + H2O (R04425, EC 4.2.1.99). Catalysed by aconitate hydratase 2 / 2-methylisocitrate dehydratase: NMBB_1801.
5) (2S,3R)-3-Hydroxybutane-1,2,3-tricarboxylate <=> Succinate. (2S,3R)-3-Hydroxybutane-1,2,3-tricarboxylate <=> Pyruvate + Succinate (R00409, EC 4.1.3.30). Catalysed by methylisocitrate lyase: prpB (NMBB_0472).
6) Succinate <=> Fumarate. Reaction R02164 (NMBB_1679, NMBB_1678, NMBB_1681, NMBB_1680), as in step 8 of reaction sequence 2.
7) Fumarate <=> (S)-Malate. Reaction R01082 (NMBB_1844, NMBB_1096), as in step 9 of reaction sequence 2.
8) (S)-Malate => Oxaloacetate. Reaction R00361 (NMBB_2410), as in step 10 of reaction sequence 2.

## Reaction sequence 5
1) beta-D-Glucose 6-phosphate => D-Glucono-1,5-lactone 6-phosphate. Reaction R02736 (NMBB_1544), as in step 1 of reaction sequence 1.
2) D-Glucono-1,5-lactone 6-phosphate => 6-Phospho-D-gluconate. Reaction R02035 (NMBB_1543), as in step 2 of reaction sequence 1.
3) 6-Phospho-D-gluconate => 2-Dehydro-3-deoxy-6-phospho-D-gluconate. 6-Phospho-D-gluconate <=> 2-Dehydro-3-deoxy-6-phospho-D-gluconate + H2O (R02036, EC 4.2.1.12). Catalysed by phosphogluconate dehydratase: NMBB_1546.
4) 2-Dehydro-3-deoxy-6-phospho-D-gluconate <=> D-Glyceraldehyde 3-phosphate + Pyruvate (R05605, EC 4.1.2.14). Catalysed by 2-dehydro-3-deoxyphosphogluconate aldolase / (4S)-4-hydroxy-2-oxoglutarate aldolase: NMBB_1547.

## Reaction sequence 6
1) Glycine + Lipoylprotein <=> [Protein]-S8-aminomethyldihydrolipoyllysine + CO2 (R03425, EC 1.4.4.2). Catalysed by glycine cleavage system P protein (glycine dehydrogenase): NMBB_1927.
2) [Protein]-S8-aminomethyldihydrolipoyllysine + Tetrahydrofolate <=> Dihydrolipoylprotein + 5,10-Methylenetetrahydrofolate + Ammonia (R04125, EC 2.1.2.10). Catalysed by glycine cleavage system T protein (aminomethyltransferase): gcvT (NMBB_0632).
3) Dihydrolipoylprotein => Lipoylprotein. Dihydrolipoylprotein + NAD+ <=> Lipoylprotein + NADH + H+ (R03815, EC 1.8.1.4). Catalysed by dihydrolipoyl dehydrogenase: NMBB_1485, NMBB_1673, NMBB_1683.
4) From the substrate of step 2: Glycine + Tetrahydrofolate => Ammonia + 5,10-Methylenetetrahydrofolate. Glycine + Tetrahydrofolate + NAD+ <=> 5,10-Methylenetetrahydrofolate + Ammonia + CO2 + NADH + H+ (R01221, EC 1.4.1.27). Catalysed by glycine cleavage system P protein (glycine dehydrogenase): NMBB_1927; dihydrolipoyl dehydrogenase: NMBB_1485, NMBB_1673, NMBB_1683; glycine cleavage system T protein (aminomethyltransferase): gcvT; glycine cleavage system H protein: gcvH (NMBB_0633).

## Reaction sequence 7
1) L-Serine => O-Acetyl-L-serine. L-Serine + Acetyl-CoA <=> O-Acetyl-L-serine + CoA (R00586, EC 2.3.1.30). Catalysed by serine O-acetyltransferase: NMBB_0614.
2) O-Acetyl-L-serine + Hydrogen sulfide => L-Cysteine. O-Acetyl-L-serine + Hydrogen sulfide <=> L-Cysteine + Acetate (R00897, EC 2.5.1.47). Catalysed by cysteine synthase: NMBB_0861.

## Reaction sequence 8
1) Acetyl-CoA <=> Acetyl phosphate. Acetyl-CoA + Orthophosphate <=> CoA + Acetyl phosphate (R00230, EC 2.3.1.8). Catalysed by phosphate acetyltransferase: hisH (NMBB_0706).
2) Acetyl phosphate <=> Acetate. ATP + Acetate <=> ADP + Acetyl phosphate (R00315, EC 2.7.2.1). Catalysed by acetate kinase: NMBB_0479, NMBB_1746.

## Reaction sequence 9 (genes listed for only part of it)
1) CO2 + D-Ribulose 1,5-bisphosphate => 3-Phospho-D-glycerate. Reaction R00024. No gene is listed for this step.
2) 3-Phospho-D-glycerate <=> 3-Phospho-D-glyceroyl phosphate. Reaction R01512 (NMBB_0011), as in step 3 of reaction sequence 3.
3) 3-Phospho-D-glyceroyl phosphate <=> D-Glyceraldehyde 3-phosphate. Reaction R01061 (NMBB_0219, gapA-2), as in step 2 of reaction sequence 3.
4) D-Glyceraldehyde 3-phosphate <=> Glycerone phosphate. Reaction R01015 (NMBB_2152), as in step 1 of reaction sequence 3.
5) D-Glyceraldehyde 3-phosphate + Glycerone phosphate <=> D-Fructose 1,6-bisphosphate. D-Fructose 1,6-bisphosphate <=> Glycerone phosphate + D-Glyceraldehyde 3-phosphate (R01068, EC 4.1.2.13). Catalysed by fructose-bisphosphate aldolase, class II: cbbA (NMBB_2132).
6) D-Fructose 1,6-bisphosphate => D-Fructose 6-phosphate. D-Fructose 1,6-bisphosphate + H2O <=> D-Fructose 6-phosphate + Orthophosphate (R00762, EC 3.1.3.11). Catalysed by fructose-1,6-bisphosphatase I: NMBB_1187.
7) D-Fructose 6-phosphate + D-Glyceraldehyde 3-phosphate <=> D-Erythrose 4-phosphate + D-Xylulose 5-phosphate. Reaction R01067 (NMBB_1097), as in step 8 of reaction sequence 1.
8) D-Erythrose 4-phosphate + Glycerone phosphate => Sedoheptulose 1,7-bisphosphate. Sedoheptulose 1,7-bisphosphate <=> Glycerone phosphate + D-Erythrose 4-phosphate (R01829, EC 4.1.2.13). Catalysed by fructose-bisphosphate aldolase, class II: cbbA.
9) From the product of step 7: D-Erythrose 4-phosphate + D-Fructose 6-phosphate <=> Sedoheptulose 7-phosphate + D-Glyceraldehyde 3-phosphate. Reaction R08575 (NMBB_0392), as in step 7 of reaction sequence 1.
10) From the product of step 8: Sedoheptulose 1,7-bisphosphate => Sedoheptulose 7-phosphate. Reaction R01845. No gene is listed for this step.
11) Sedoheptulose 7-phosphate + D-Glyceraldehyde 3-phosphate <=> D-Ribose 5-phosphate + D-Xylulose 5-phosphate. Reaction R01641 (NMBB_1097), as in step 6 of reaction sequence 1.
12) D-Ribose 5-phosphate <=> D-Ribulose 5-phosphate. Reaction R01056 (NMBB_1737), as in step 5 of reaction sequence 1.
13) From the product of step 11: D-Xylulose 5-phosphate <=> D-Ribulose 5-phosphate. Reaction R01529 (NMBB_1331), as in step 4 of reaction sequence 1.
14) D-Ribulose 5-phosphate => D-Ribulose 1,5-bisphosphate. Reaction R01523. No gene is listed for this step.

## Reaction sequence 10 (genes listed for only part of it)
1) 3-Phospho-D-glycerate => 3-Phosphonooxypyruvate. Reaction R01513. No gene is listed for this step.
2) 3-Phosphonooxypyruvate => O-Phospho-L-serine. O-Phospho-L-serine + 2-Oxoglutarate <=> 3-Phosphonooxypyruvate + L-Glutamate (R04173, EC 2.6.1.52). Catalysed by phosphoserine aminotransferase: NMBB_1871.
3) O-Phospho-L-serine => L-Serine. O-Phospho-L-serine + H2O <=> L-Serine + Orthophosphate (R00582, EC 3.1.3.3). Catalysed by phosphoserine phosphatase: NMBB_1643.

## Reaction sequence 11 (genes listed for only part of it)
1) Phosphoenolpyruvate => Oxaloacetate. Orthophosphate + Oxaloacetate <=> H2O + Phosphoenolpyruvate + CO2 (R00345, EC 4.1.1.31). Catalysed by phosphoenolpyruvate carboxylase: NMBB_2367.
2) Oxaloacetate <=> (S)-Malate. Reaction R00343. No gene is listed for this step.
3) (S)-Malate <=> Pyruvate + CO2. (S)-Malate + NADP+ <=> Pyruvate + CO2 + NADPH + H+ (R00216, EC 1.1.1.40). Catalysed by malate dehydrogenase (oxaloacetate-decarboxylating)(NADP+): NMBB_0750.
4) Pyruvate => Phosphoenolpyruvate. Reaction R00206. No gene is listed for this step.

## Further reactions
* Acetyl-CoA => Malonyl-CoA. ATP + Acetyl-CoA + HCO3- <=> ADP + Orthophosphate + Malonyl-CoA (R00742, EC 6.4.1.2). Catalysed by acetyl-CoA carboxylase, biotin carboxylase subunit: NMBB_2123; acetyl-CoA carboxylase carboxyl transferase subunit alpha: NMBB_1266; acetyl-CoA carboxylase carboxyl transferase subunit beta: NMBB_0759; acetyl-CoA carboxylase biotin carboxyl carrier protein: NMBB_2122.
* Pyruvate => Phosphoenolpyruvate. ATP + Pyruvate + H2O <=> AMP + Phosphoenolpyruvate + Orthophosphate (R00199, EC 2.7.9.2). Catalysed by pyruvate, water dikinase: NMBB_0688.
* alpha-D-Glucose => alpha-D-Glucose 6-phosphate. ATP + alpha-D-Glucose <=> ADP + alpha-D-Glucose 6-phosphate (R01786, EC 2.7.1.2). Catalysed by glucokinase: NMBB_1542.
* Hydrogen peroxide => Oxygen. 2 Hydrogen peroxide <=> Oxygen + 2 H2O (R00009, EC 1.11.1.6). Catalysed by catalase: NMBB_0235.
* Glycine => L-Serine. 5,10-Methylenetetrahydrofolate + Glycine + H2O <=> Tetrahydrofolate + L-Serine (R00945, EC 2.1.2.1). Catalysed by glycine hydroxymethyltransferase: NMBB_1184.
* Hydroxypyruvate => D-Glycerate. D-Glycerate + NAD+ <=> Hydroxypyruvate + NADH + H+ (R01388, EC 1.1.1.29). Catalysed by glycerate dehydrogenase: NMBB_0032.
* Formate + Tetrahydrofolate => 10-Formyltetrahydrofolate. Tetrahydrofolate + Formate + ATP <=> ADP + Orthophosphate + 10-Formyltetrahydrofolate (R00943, EC 6.3.4.3). Catalysed by formate--tetrahydrofolate ligase: NMBB_2102.
* 10-Formyltetrahydrofolate => 5,10-Methenyltetrahydrofolate. 5,10-Methenyltetrahydrofolate + H2O <=> 10-Formyltetrahydrofolate + H+ (R01655, EC 3.5.4.9). Catalysed by methylenetetrahydrofolate dehydrogenase (NADP+) / methenyltetrahydrofolate cyclohydrolase: NMBB_2390.
* 5,10-Methenyltetrahydrofolate => 5,10-Methylenetetrahydrofolate. 5,10-Methylenetetrahydrofolate + NADP+ <=> 5,10-Methenyltetrahydrofolate + NADPH (R01220, EC 1.5.1.5). Catalysed by methylenetetrahydrofolate dehydrogenase (NADP+) / methenyltetrahydrofolate cyclohydrolase: NMBB_2390.
* 5,10-Methylenetetrahydrofolate => 5-Methyltetrahydrofolate. 5-Methyltetrahydrofolate + NAD+ <=> 5,10-Methylenetetrahydrofolate + NADH + H+ (R07168, EC 1.5.1.54). Catalysed by methylenetetrahydrofolate reductase (NADH): NMBB_1687.
* D-Ribose 5-phosphate <=> 5-Phospho-alpha-D-ribose 1-diphosphate. ATP + D-Ribose 5-phosphate <=> AMP + 5-Phospho-alpha-D-ribose 1-diphosphate (R01049, EC 2.7.6.1). Catalysed by ribose-phosphate pyrophosphokinase: NMBB_0977.
* Pyruvate => Acetyl-CoA. Pyruvate + CoA + NAD+ <=> Acetyl-CoA + CO2 + NADH + H+ (R00209, EC 1.2.1.104). Catalysed by pyruvate dehydrogenase E1 component: NMBB_1482; dihydrolipoyl dehydrogenase: NMBB_1485, NMBB_1673, NMBB_1683; pyruvate dehydrogenase E2 component (dihydrolipoyllysine-residue acetyltransferase): NMBB_1484.
* 2-Oxoglutarate => Succinyl-CoA. 2-Oxoglutarate + CoA + NAD+ <=> Succinyl-CoA + CO2 + NADH + H+ (R08549, EC 1.2.1.105). Catalysed by 2-oxoglutarate dehydrogenase E1 component: sucA; dihydrolipoyl dehydrogenase: NMBB_1485, NMBB_1673, NMBB_1683; 2-oxoglutarate dehydrogenase E2 component (dihydrolipoamide succinyltransferase): NMBB_1674.
* alpha-D-Glucose 6-phosphate <=> beta-D-Fructose 6-phosphate (R02740, EC 5.3.1.9). Catalysed by glucose-6-phosphate isomerase: NMBB_0372, NMBB_1539.
* L-Serine => Ammonia + Pyruvate. L-Serine <=> Pyruvate + Ammonia (R00220, EC 4.3.1.17, 4.3.1.19). Catalysed by L-serine dehydratase: NMBB_0224; threonine dehydratase: NMBB_0981.
* D-Gluconic acid => 6-Phospho-D-gluconate. ATP + D-Gluconic acid <=> ADP + 6-Phospho-D-gluconate (R01737, EC 2.7.1.12). Catalysed by gluconokinase: gntK (NMBB_2324).
* Formaldehyde => Formate. S-Formylglutathione + H2O <=> Formate + Glutathione (R00527, EC 3.1.2.12). Catalysed by S-formylglutathione hydrolase: NMBB_1437.
* Formaldehyde => Formate. S-(Hydroxymethyl)glutathione + NAD+ <=> S-Formylglutathione + NADH + H+ (R06983, EC 1.1.1.284). Catalysed by S-(hydroxymethyl)glutathione dehydrogenase / alcohol dehydrogenase: NMBB_1436.

The pathway described above: Carbon metabolism - Neisseria meningitidis alpha710 (serogroup B)
KEGG pathway nmp01200
Class: Pathway map

## Modules complete in this genome
* Cysteine biosynthesis, serine => cysteine (M00021)
* Citrate cycle, first carbon oxidation, oxaloacetate => 2-oxoglutarate (M00010)
* Citrate cycle, second carbon oxidation, 2-oxoglutarate => oxaloacetate (M00011)
* Glycolysis, core module involving three-carbon compounds (M00002)
* Pentose phosphate pathway (Pentose phosphate cycle) (M00004)
* PRPP biosynthesis, ribose-5P => PRPP (M00005)
* Pentose phosphate pathway, oxidative phase, glucose-6P => ribulose-5P (M00006)
* Pentose phosphate pathway, non-oxidative phase, fructose-6P => ribose-5P (M00007)
* Entner-Doudoroff pathway, glucose-6P => glyceraldehyde-3P + pyruvate (M00008)
* Citrate cycle (TCA cycle, Krebs cycle) (M00009)
* Glycine cleavage system (M00621)
* Phosphate acetyltransferase-acetate kinase pathway, acetyl-CoA => acetate (M00579)
* Pyruvate oxidation, pyruvate => acetyl-CoA (M00307)
* Methylcitrate cycle (M00982)
